Fatty acid biosynthesis in Paucilactobacillus hokkaidonensis JCM 18461
Subsystem of Lactobacillus hokkaidonensis LOOC260 (Tjmoutinho/Lactobacillus), a genome-scale metabolic model of Paucilactobacillus hokkaidonensis JCM 18461. It holds 19 reactions and 7 genes.
The model file names no subsystems; reactions are grouped by the subsystem or pathway that their identifiers have in BiGG, VMH, KEGG or MetaCyc, so a group may be only a fragment of its pathway.

1. Dodecanoyl-[acyl-carrier protein]:malonyl-CoA C-acyltransferase(decarboxylating, oxoacyl- and enoyl-reducing) (rxn05324_c), EC 1.3.1.9, 2.3.1.86
   NADH + 2 H+ + (2E)-Dodecenoyl-[acp] -> NAD + Dodecanoyl-ACP  (cytosol)
   Genes: 1193095_._6_._peg_._2258

2. dodecanoyl-[acyl-carrier-protein]:malonyl-[acyl-carrier-protein] C-acyltransferase (decarboxylating) (rxn05345_c), EC 2.3.1.179, 2.3.1.180, 2.3.1.41
   Dodecanoyl-ACP + Malonyl-acyl-carrierprotein- -> CO2 + 3-oxotetradecanoyl-acp + ACP  (cytosol)
   Genes: (1193095_._6_._peg_._2248 or 1193095_._6_._peg_._421) and 1193095_._6_._peg_._2252

3. [Acyl-carrier-protein] acetyltransferase (rxn05458_c)
   CoA + H+ + hexadecanoyl-acp <-> Palmitoyl-CoA + ACP  (cytosol)
   Genes: 1193095_._6_._peg_._2250

4. Malonyl-CoA:[acyl-carrier-protein] S-malonyltransferase (rxn05465_c), EC 2.3.1.39, 2.3.1.85, 2.3.1.86
   H+ + Malonyl-CoA + ACP <-> CoA + Malonyl-acyl-carrierprotein-  (cytosol)
   Genes: 1193095_._6_._peg_._2250

5. butyryl-[acyl-carrier protein]:malonyl-[acyl-carrier-protein] C-acyltransferase (decarboxylating) (rxn05346_c), EC 2.3.1.179, 2.3.1.180, 2.3.1.41
   Butyryl-ACP + Malonyl-acyl-carrierprotein- -> CO2 + 3-Oxohexanoyl-[acp] + ACP  (cytosol)
   Genes: (1193095_._6_._peg_._2248 or 1193095_._6_._peg_._421) and 1193095_._6_._peg_._2252

6. acetyl-CoA:[acyl-carrier-protein] S-acetyltransferase (rxn05349_c), EC 2.3.1.179, 2.3.1.180, 2.3.1.38
   Acetyl-CoA + ACP <-> CoA + Acetyl-ACP  (cytosol)
   Genes: (1193095_._6_._peg_._2248 or 1193095_._6_._peg_._421) and 1193095_._6_._peg_._2252

7. Acyl-[acyl-carrier-protein]:malonyl-[acyl-carrier-protein] C-acyltransferase (decarboxylating) (rxn05347_c), EC 2.3.1.179, 2.3.1.180, 2.3.1.41
   Malonyl-acyl-carrierprotein- + Acetyl-ACP -> CO2 + Acetoacetyl-ACP + ACP  (cytosol)
   Genes: (1193095_._6_._peg_._2248 or 1193095_._6_._peg_._421) and 1193095_._6_._peg_._2252

8. hexanoyl-[acyl-carrier protein]:malonyl-[acyl-carrier-protein] C-acyltransferase (decarboxylating) (rxn05350_c), EC 2.3.1.179, 2.3.1.180, 2.3.1.41
   H+ + Hexanoyl-ACP + Malonyl-acyl-carrierprotein- -> CO2 + 3-oxooctanoyl-acp + ACP  (cytosol)
   Genes: (1193095_._6_._peg_._2248 or 1193095_._6_._peg_._421) and 1193095_._6_._peg_._2252

9. Decanoyl-[acyl-carrier protein]:malonyl-[acyl-carrier-protein] C-acyltransferase (decarboxylating) (rxn05348_c), EC 2.3.1.179, 2.3.1.180, 2.3.1.41
   Decanoyl-ACP + Malonyl-acyl-carrierprotein- -> CO2 + 3-oxododecanoyl-acp + ACP  (cytosol)
   Genes: (1193095_._6_._peg_._2248 or 1193095_._6_._peg_._421) and 1193095_._6_._peg_._2252

10. Tetradecanoyl-[acyl-carrier protein]:malonyl-[acyl-carrier-protein] C-acyltransferase (decarboxylating) (rxn05344_c), EC 2.3.1.179, 2.3.1.180, 2.3.1.41
   Myristoyl-ACP + Malonyl-acyl-carrierprotein- -> CO2 + 3-oxohexadecanoyl-acp + ACP  (cytosol)
   Genes: (1193095_._6_._peg_._2248 or 1193095_._6_._peg_._421) and 1193095_._6_._peg_._2252

11. Octanoyl-[acyl-carrier protein]:malonyl-[acyl-carrier-protein] C-acyltransferase (decarboxylating) (rxn05343_c), EC 2.3.1.179, 2.3.1.180, 2.3.1.41
   Octanoyl-ACP + Malonyl-acyl-carrierprotein- -> CO2 + 3-oxodecanoyl-acp + ACP  (cytosol)
   Genes: (1193095_._6_._peg_._2248 or 1193095_._6_._peg_._421) and 1193095_._6_._peg_._2252

12. Decanoyl-[acyl-carrier protein]:malonyl-CoA C-acyltransferase(decarboxylating, oxoacyl- and enoyl-reducing) (rxn05327_c), EC 1.3.1.9, 2.3.1.86
   NADH + 2 H+ + (2E)-Decenoyl-[acp] -> NAD + Decanoyl-ACP  (cytosol)
   Genes: 1193095_._6_._peg_._2258

13. Butyryl-[acyl-carrier protein]:malonyl-CoA C-acyltransferase(decarboxylating, oxoacyl- and enoyl-reducing) (rxn05322_c), EC 1.3.1.9, 2.3.1.86
   NADH + 2 H+ + But-2-enoyl-[acyl-carrier protein] -> NAD + Butyryl-ACP  (cytosol)
   Genes: 1193095_._6_._peg_._2258

14. rxn07579 (rxn07579_c), EC 1.3.1.-, 1.3.1.9
   NADH + H+ + (2E)-Octadecenoyl-[acp] <-> NAD + Stearoyl-[acyl-carrier protein]  (cytosol)
   Genes: 1193095_._6_._peg_._2258

15. Octanoyl-[acyl-carrier protein]:malonyl-CoA C-acyltransferase(decarboxylating, oxoacyl- and enoyl-reducing) (rxn05325_c), EC 1.3.1.9, 2.3.1.86
   NADH + H+ + (2E)-Octenoyl-[acp] -> NAD + Octanoyl-ACP  (cytosol)
   Genes: 1193095_._6_._peg_._2258

16. Palmitate:CoA ligase (AMP-forming) (rxn00947_c), EC 6.2.1.3
   ATP + CoA + Palmitate -> PPi + AMP + H+ + Palmitoyl-CoA  (cytosol)
   Genes: 1193095_._6_._peg_._341 or 1193095_._6_._peg_._347

17. Hexadecanoyl-[acyl-carrier protein]:malonyl-CoA C-acyltransferase(decarboxylating, oxoacyl- and enoyl-reducing) (rxn05328_c), EC 1.3.1.9, 2.3.1.86
   NADH + H+ + (2E)-Hexadecenoyl-[acp] -> NAD + hexadecanoyl-acp  (cytosol)
   Genes: 1193095_._6_._peg_._2258

18. Tetradecanoyl-[acyl-carrier protein]:malonyl-CoA C-acyltransferase(decarboxylating, oxoacyl- and enoyl-reducing) (rxn05323_c), EC 1.3.1.9, 2.3.1.86
   NADH + 2 H+ + (2E)-Tetradecenoyl-[acp] -> NAD + Myristoyl-ACP  (cytosol)
   Genes: 1193095_._6_._peg_._2258

19. Hexanoyl-[acyl-carrier protein]:malonyl-CoA C-acyltransferase(decarboxylating, oxoacyl- and enoyl-reducing) (rxn05326_c), EC 1.3.1.9, 2.3.1.86
   NADH + H+ + (2E)-Hexenoyl-[acp] -> NAD + Hexanoyl-ACP  (cytosol)
   Genes: 1193095_._6_._peg_._2258

Genes: 1193095_._6_._peg_._2248, 1193095_._6_._peg_._421, 1193095_._6_._peg_._2252, 1193095_._6_._peg_._2258, 1193095_._6_._peg_._2250, 1193095_._6_._peg_._341, 1193095_._6_._peg_._347